# Novobiocin biosynthesis - Amycolatopsis sp. AA4
KEGG pathway amyc00401
Organism: Amycolatopsis sp. AA4 (Prokaryotes > Bacteria > Actinomycetota > Amycolatopsis)
Genes are placed on KEGG's reference pathway by orthology. The organism may not use every step.
Class: Metabolism > Biosynthesis of other secondary metabolites

## Reactions
  L-Tyrosine <=> 3-(4-Hydroxyphenyl)pyruvate. L-Tyrosine + 2-Oxoglutarate <=> 3-(4-Hydroxyphenyl)pyruvate + L-Glutamate (R00734, EC 2.6.1.1, 2.6.1.9). Catalysed by aspartate aminotransferase: CU254_42120; histidinol-phosphate aminotransferase: CU254_41520, CU254_28520, CU254_29265, hisC (CU254_40675), CU254_09180.
  Prephenate => 3-(4-Hydroxyphenyl)pyruvate. Prephenate + NAD+ <=> 3-(4-Hydroxyphenyl)pyruvate + CO2 + NADH + H+ (R01728, EC 1.3.1.12). Catalysed by prephenate dehydrogenase: CU254_00045.
